bin_48 (msysbio/microbetag): Membrane Lipid Metabolism
Organism: an organism or community that the file does not name
55 reactions and 15 genes.
The model file names no subsystems; reactions are grouped by the subsystem or pathway that their identifiers have in BiGG, VMH, KEGG or MetaCyc, so a group may be only a fragment of its pathway.

1. Acyl-CoA dehydrogenase (octadecanoyl-CoA)
   FAD + Stearoyl-CoA (n-C18:0CoA) ⇌ FADH2 + Trans-Octadec-2-enoyl-CoA  (cytosol)
   Genes: SCN18_26_2_15_R4_B_scaffold_114_60624_63095__ or SCN18_26_2_15_R4_B_scaffold_34_28988_30763__ or SCN18_26_2_15_R4_B_scaffold_42_351916_353076__

2. 3-cis-2-trans-enoyl-CoA isomerase, EC 5.3.3.8
   Octadecenoyl-CoA (n-C18:1CoA) ⇌ Trans-Octadec-2-enoyl-CoA  (cytosol)
   Genes: SCN18_26_2_15_R4_B_scaffold_42_234401_235183__ or SCN18_26_2_15_R4_B_scaffold_93_182691_184754__

3. 3-hydroxyacyl-CoA dehydratase (3-hydroxyoctadecanoyl-CoA), EC 4.2.1.134, 4.2.1.17
   (S)-3-Hydroxyoctadecanoyl-CoA ⇌ H2O + Trans-Octadec-2-enoyl-CoA  (cytosol)
   Genes: SCN18_26_2_15_R4_B_scaffold_42_234401_235183__ or SCN18_26_2_15_R4_B_scaffold_93_182691_184754__

4. 3-cis-2-trans-enoyl-CoA isomerase, EC 5.3.3.8
   Tetradecenoyl-CoA (n-C14:1CoA) ⇌ Trans-Tetradec-2-enoyl-CoA  (cytosol)
   Genes: SCN18_26_2_15_R4_B_scaffold_42_234401_235183__ or SCN18_26_2_15_R4_B_scaffold_93_182691_184754__

5. Acyl-CoA dehydrogenase (tetradecanoyl-CoA), EC 1.3.3.6, 1.3.8.7, 1.3.8.8, 1.3.8.9, 1.3.99.-, 1.3.99.3
   FAD + Tetradecanoyl-CoA (n-C14:0CoA) ⇌ FADH2 + Trans-Tetradec-2-enoyl-CoA  (cytosol)
   Genes: SCN18_26_2_15_R4_B_scaffold_114_60624_63095__ or SCN18_26_2_15_R4_B_scaffold_42_351916_353076__

6. 3-hydroxyacyl-CoA dehydratase (3-hydroxytetradecanoyl-CoA), EC 4.2.1.17, 4.2.1.74
   (S)-3-Hydroxytetradecanoyl-CoA ⇌ H2O + Trans-Tetradec-2-enoyl-CoA  (cytosol)
   Genes: SCN18_26_2_15_R4_B_scaffold_42_234401_235183__ or SCN18_26_2_15_R4_B_scaffold_93_182691_184754__

7. 3-cis-2-trans-enoyl-CoA isomerase, EC 5.3.3.8
   Hexadecenoyl-CoA (n-C16:1CoA) ⇌ Trans-Hexadec-2-enoyl-CoA  (cytosol)
   Genes: SCN18_26_2_15_R4_B_scaffold_42_234401_235183__ or SCN18_26_2_15_R4_B_scaffold_93_182691_184754__

8. Acyl-CoA dehydrogenase (hexadecanoyl-CoA), EC 1.3.3.6, 1.3.8.7, 1.3.8.8, 1.3.8.9, 1.3.99.-, 1.3.99.3
   FAD + Palmitoyl-CoA (n-C16:0CoA) ⇌ FADH2 + Trans-Hexadec-2-enoyl-CoA  (cytosol)
   Genes: SCN18_26_2_15_R4_B_scaffold_114_60624_63095__ or SCN18_26_2_15_R4_B_scaffold_34_28988_30763__ or SCN18_26_2_15_R4_B_scaffold_42_351916_353076__

9. 3-hydroxyacyl-CoA dehydratase (3-hydroxyhexadecanoyl-CoA), EC 4.2.1.17, 4.2.1.74
   (S)-3-Hydroxyhexadecanoyl-CoA ⇌ H2O + Trans-Hexadec-2-enoyl-CoA  (cytosol)
   Genes: SCN18_26_2_15_R4_B_scaffold_42_234401_235183__ or SCN18_26_2_15_R4_B_scaffold_93_182691_184754__

10. 3-ketoacyl-CoA thiolase
   3-Oxododecanoyl-CoA + CoA → Acetyl-CoA + Decanoyl-CoA (n-C10:0CoA)  (cytosol)
   Genes: SCN18_26_2_15_R4_B_scaffold_42_311727_312911__

11. Acetyl-CoA C-acetyltransferase, EC 2.3.1.9
   2 Acetyl-CoA ⇌ Acetoacetyl-CoA + CoA  (cytosol)
   Genes: SCN18_26_2_15_R4_B_scaffold_14_83582_84787__ or SCN18_26_2_15_R4_B_scaffold_42_311727_312911__

12. 3-hydroxyacyl-CoA dehydrogenase (acetoacetyl-CoA), EC 1.1.1.35
   Acetoacetyl-CoA + H+ + NADH ⇌ (S)-3-Hydroxybutanoyl-CoA + NAD+  (cytosol)
   Genes: SCN18_26_2_15_R4_B_scaffold_42_298343_299110__ or SCN18_26_2_15_R4_B_scaffold_93_182691_184754__

13. 3-hydroxyacyl-CoA dehydratase (3-hydroxybutanoyl-CoA), EC 4.2.1.150, 4.2.1.17, 4.2.1.55
   (S)-3-Hydroxybutanoyl-CoA ⇌ Crotonoyl-CoA + H2O  (cytosol)
   Genes: SCN18_26_2_15_R4_B_scaffold_42_234401_235183__ or SCN18_26_2_15_R4_B_scaffold_93_182691_184754__

14. Acyl-CoA dehydrogenase (butanoyl-CoA)
   Crotonoyl-CoA + FADH2 → Butanoyl-CoA + FAD  (cytosol)
   Genes: SCN18_26_2_15_R4_B_scaffold_42_351916_353076__

15. Acetyl-CoA C-acyltransferase (butanoyl-CoA) (r), EC 2.3.1.16, 2.3.1.9
   Acetyl-CoA + Butanoyl-CoA ⇌ 3-Oxohexanoyl-CoA + CoA  (cytosol)
   Genes: SCN18_26_2_15_R4_B_scaffold_14_83582_84787__

16. 3-ketoacyl-CoA thiolase
   3-Oxohexanoyl-CoA + CoA → Acetyl-CoA + Butanoyl-CoA  (cytosol)
   Genes: SCN18_26_2_15_R4_B_scaffold_42_311727_312911__

17. Acetyl-CoA C-acyltransferase (hexanoyl-CoA) (r), EC 2.3.1.9
   Acetyl-CoA + Hexanoyl-CoA (n-C6:0CoA) ⇌ 3-Oxooctanoyl-CoA + CoA  (cytosol)
   Genes: SCN18_26_2_15_R4_B_scaffold_14_83582_84787__

18. 3-ketoacyl-CoA thiolase
   3-Oxooctanoyl-CoA + CoA → Acetyl-CoA + Hexanoyl-CoA (n-C6:0CoA)  (cytosol)
   Genes: SCN18_26_2_15_R4_B_scaffold_42_311727_312911__

19. Acetyl-CoA C-acyltransferase (octanoyl-CoA) (r), EC 2.3.1.16, 2.3.1.9
   Acetyl-CoA + Octanoyl-CoA (n-C8:0CoA) ⇌ 3-Oxodecanoyl-CoA + CoA  (cytosol)
   Genes: SCN18_26_2_15_R4_B_scaffold_14_83582_84787__

20. 3-ketoacyl-CoA thiolase
   3-Oxodecanoyl-CoA + CoA → Acetyl-CoA + Octanoyl-CoA (n-C8:0CoA)  (cytosol)
   Genes: SCN18_26_2_15_R4_B_scaffold_42_311727_312911__

21. Acetyl-CoA C-acyltransferase (decanoyl-CoA) (r), EC 2.3.1.9
   Acetyl-CoA + Decanoyl-CoA (n-C10:0CoA) ⇌ 3-Oxododecanoyl-CoA + CoA  (cytosol)
   Genes: SCN18_26_2_15_R4_B_scaffold_14_83582_84787__

22. 3-hydroxyacyl-CoA dehydrogenase (3-oxododecanoyl-CoA), EC 1.1.1.211, 1.1.1.35
   3-Oxododecanoyl-CoA + H+ + NADH ⇌ (S)-3-Hydroxydodecanoyl-CoA + NAD+  (cytosol)
   Genes: SCN18_26_2_15_R4_B_scaffold_14_81054_83441__ or SCN18_26_2_15_R4_B_scaffold_93_182691_184754__

23. 3-hydroxyacyl-CoA dehydratase (3-hydroxydodecanoyl-CoA), EC 4.2.1.17, 4.2.1.74
   (S)-3-Hydroxydodecanoyl-CoA ⇌ Trans-Dodec-2-enoyl-CoA + H2O  (cytosol)
   Genes: SCN18_26_2_15_R4_B_scaffold_42_234401_235183__ or SCN18_26_2_15_R4_B_scaffold_93_182691_184754__

24. Acyl-CoA dehydrogenase (dodecanoyl-CoA), EC 1.3.3.6, 1.3.8.7, 1.3.8.8, 1.3.99.-, 1.3.99.3
   Dodecanoyl-CoA (n-C12:0CoA) + FAD ⇌ Trans-Dodec-2-enoyl-CoA + FADH2  (cytosol)
   Genes: SCN18_26_2_15_R4_B_scaffold_114_60624_63095__ or SCN18_26_2_15_R4_B_scaffold_42_351916_353076__

25. 3-hydroxyacyl-CoA dehydrogenase (3-oxododecanoyl-CoA), EC 1.1.1.211, 1.1.1.35
   (S)-3-Hydroxydodecanoyl-CoA + NAD+ → 3-Oxododecanoyl-CoA + H+ + NADH  (cytosol)
   Genes: SCN18_26_2_15_R4_B_scaffold_42_298343_299110__ or SCN18_26_2_15_R4_B_scaffold_93_182691_184754__

26. Acetyl-CoA C-acyltransferase (tetradecanoyl-CoA) (r), EC 2.3.1.155, 2.3.1.16, 2.3.1.9
   Acetyl-CoA + Tetradecanoyl-CoA (n-C14:0CoA) ⇌ 3-Oxohexadecanoyl-CoA + CoA  (cytosol)
   Genes: SCN18_26_2_15_R4_B_scaffold_14_83582_84787__

27. 3-ketoacyl-CoA thiolase
   3-Oxohexadecanoyl-CoA + CoA → Acetyl-CoA + Tetradecanoyl-CoA (n-C14:0CoA)  (cytosol)
   Genes: SCN18_26_2_15_R4_B_scaffold_42_311727_312911__

28. Acetyl-CoA acyltransferase (hexadecanoyl-CoA), (r)
   3-Oxooctadecanoyl-CoA + CoA ⇌ Acetyl-CoA + Palmitoyl-CoA (n-C16:0CoA)  (cytosol)
   Genes: SCN18_26_2_15_R4_B_scaffold_42_311727_312911__

29. Acetyl-CoA carboxylase, EC 6.4.1.2
   Acetyl-CoA + ATP + Bicarbonate → ADP + H+ + Malonyl CoA + Phosphate  (cytosol)
   Genes: (SCN18_26_2_15_R4_B_scaffold_34_268824_269897__ and SCN18_26_2_15_R4_B_scaffold_77_56926_57390__ and SCN18_26_2_15_R4_B_scaffold_77_57782_59212__) or (SCN18_26_2_15_R4_B_scaffold_34_268824_269897__ and SCN18_26_2_15_R4_B_scaffold_77_57782_59212__ and SCN18_26_2_15_R4_B_scaffold_93_97082_97951__) or (SCN18_26_2_15_R4_B_scaffold_34_268824_269897__ and SCN18_26_2_15_R4_B_scaffold_77_56926_57390__ and SCN18_26_2_15_R4_B_scaffold_77_57782_59212__ and SCN18_26_2_15_R4_B_scaffold_93_97082_97951__)

30. Malonyl-CoA-ACP transacylase, EC 2.3.1.-, 2.3.1.0, 2.3.1.39, 2.3.1.85, 2.3.1.86
   Acyl carrier protein + Malonyl CoA ⇌ CoA + Malonyl-[acyl-carrier protein]  (cytosol)
   Genes: SCN18_26_2_15_R4_B_scaffold_14_283386_283625__ or (SCN18_26_2_15_R4_B_scaffold_14_283386_283625__ and SCN18_26_2_15_R4_B_scaffold_14_286979_287923__)

31. Acetyl-CoA C-acyltransferase (3-oxovaleryl-CoA)
   Acetyl-CoA + Propanoyl-CoA ⇌ 3-Ocopentanoyl-CoA + CoA  (cytosol)
   Genes: SCN18_26_2_15_R4_B_scaffold_42_311727_312911__

32. 3-hydroxyacyl-CoA dehydrogenase (3-hydroxyacyl-CoA dehydrogenase (3-oxovaleryl-CoA))
   3-Ocopentanoyl-CoA + H+ + NADH ⇌ 3-Hydroxypentoyl-CoA + NAD+  (cytosol)
   Genes: SCN18_26_2_15_R4_B_scaffold_42_298343_299110__ or SCN18_26_2_15_R4_B_scaffold_93_182691_184754__

33. 3-hydroxyacyl-CoA dehydratase (3-hydroxypentanoyl-CoA)
   3-Hydroxypentoyl-CoA ⇌ H2O + Pent-2-enoyl-CoA  (cytosol)
   Genes: SCN18_26_2_15_R4_B_scaffold_42_234401_235183__ or SCN18_26_2_15_R4_B_scaffold_93_182691_184754__

34. 3-hydroxyacyl-CoA dehydrogenase (3-oxohexadecanoyl-CoA), EC 1.1.1.211, 1.1.1.35
   3-Oxohexadecanoyl-CoA + H+ + NADH ⇌ (S)-3-Hydroxyhexadecanoyl-CoA + NAD+  (cytosol)
   Genes: SCN18_26_2_15_R4_B_scaffold_14_81054_83441__ or SCN18_26_2_15_R4_B_scaffold_93_182691_184754__

35. 3-hydroxyacyl-CoA dehydrogenase (3-oxohexadecanoyl-CoA), EC 1.1.1.211, 1.1.1.35
   (S)-3-Hydroxyhexadecanoyl-CoA + NAD+ → 3-Oxohexadecanoyl-CoA + H+ + NADH  (cytosol)
   Genes: SCN18_26_2_15_R4_B_scaffold_42_298343_299110__ or SCN18_26_2_15_R4_B_scaffold_93_182691_184754__

36. Acyl-CoA dehydrogenase (octanoyl-CoA), EC 1.3.3.6, 1.3.8.7, 1.3.8.8, 1.3.99.-, 1.3.99.3
   FAD + Octanoyl-CoA (n-C8:0CoA) ⇌ FADH2 + Trans-Oct-2-enoyl-CoA  (cytosol)
   Genes: SCN18_26_2_15_R4_B_scaffold_114_60624_63095__ or SCN18_26_2_15_R4_B_scaffold_42_351916_353076__

37. 3-hydroxyacyl-CoA dehydratase (3-hydroxyoctanoyl-CoA), EC 4.2.1.17, 4.2.1.74
   (S)-3-Hydroxyoctanoyl-CoA ⇌ H2O + Trans-Oct-2-enoyl-CoA  (cytosol)
   Genes: SCN18_26_2_15_R4_B_scaffold_42_234401_235183__ or SCN18_26_2_15_R4_B_scaffold_93_182691_184754__

38. 3-hydroxyacyl-CoA dehydrogenase (3-oxodecanoyl-CoA), EC 1.1.1.211, 1.1.1.35
   3-Oxodecanoyl-CoA + H+ + NADH ⇌ (S)-3-Hydroxydecanoyl-CoA + NAD+  (cytosol)
   Genes: SCN18_26_2_15_R4_B_scaffold_14_81054_83441__ or SCN18_26_2_15_R4_B_scaffold_93_182691_184754__

39. 3-hydroxyacyl-CoA dehydratase (3-hydroxydecanoyl-CoA), EC 4.2.1.17, 4.2.1.74
   (S)-3-Hydroxydecanoyl-CoA ⇌ Trans-Dec-2-enoyl-CoA + H2O  (cytosol)
   Genes: SCN18_26_2_15_R4_B_scaffold_42_234401_235183__ or SCN18_26_2_15_R4_B_scaffold_93_182691_184754__

40. Acyl-CoA dehydrogenase (decanoyl-CoA), EC 1.3.99.3
   Decanoyl-CoA (n-C10:0CoA) + FAD ⇌ Trans-Dec-2-enoyl-CoA + FADH2  (cytosol)
   Genes: SCN18_26_2_15_R4_B_scaffold_114_60624_63095__ or SCN18_26_2_15_R4_B_scaffold_42_351916_353076__

41. 3-hydroxyacyl-CoA dehydrogenase (3-oxodecanoyl-CoA), EC 1.1.1.211, 1.1.1.35
   (S)-3-Hydroxydecanoyl-CoA + NAD+ → 3-Oxodecanoyl-CoA + H+ + NADH  (cytosol)
   Genes: SCN18_26_2_15_R4_B_scaffold_42_298343_299110__ or SCN18_26_2_15_R4_B_scaffold_93_182691_184754__

42. Acyl-CoA dehydrogenase (hexanoyl-CoA), EC 1.3.99.3
   FAD + Hexanoyl-CoA (n-C6:0CoA) ⇌ FADH2 + Trans-Hex-2-enoyl-CoA  (cytosol)
   Genes: SCN18_26_2_15_R4_B_scaffold_114_60624_63095__ or SCN18_26_2_15_R4_B_scaffold_42_351916_353076__

43. 3-hydroxyacyl-CoA dehydratase (3-hydroxyhexanoyl-CoA), EC 4.2.1.17, 4.2.1.74
   (S)-3-Hydroxyhexanoyl-CoA ⇌ H2O + Trans-Hex-2-enoyl-CoA  (cytosol)
   Genes: SCN18_26_2_15_R4_B_scaffold_42_234401_235183__ or SCN18_26_2_15_R4_B_scaffold_93_182691_184754__

44. 3-hydroxyacyl-CoA dehydrogenase (3-oxooctanoyl-CoA), EC 1.1.1.211, 1.1.1.35
   3-Oxooctanoyl-CoA + H+ + NADH ⇌ (S)-3-Hydroxyoctanoyl-CoA + NAD+  (cytosol)
   Genes: SCN18_26_2_15_R4_B_scaffold_14_81054_83441__ or SCN18_26_2_15_R4_B_scaffold_93_182691_184754__

45. 3-hydroxyacyl-CoA dehydrogenase (3-oxooctanoyl-CoA), EC 1.1.1.211, 1.1.1.35
   (S)-3-Hydroxyoctanoyl-CoA + NAD+ → 3-Oxooctanoyl-CoA + H+ + NADH  (cytosol)
   Genes: SCN18_26_2_15_R4_B_scaffold_42_298343_299110__ or SCN18_26_2_15_R4_B_scaffold_93_182691_184754__

46. Acyl-CoA dehydrogenase (butanoyl-CoA), EC 1.3.3.6, 1.3.8.1, 1.3.8.7, 1.3.99.-, 1.3.99.3
   Butanoyl-CoA + FAD → Crotonoyl-CoA + FADH2  (cytosol)
   Genes: SCN18_26_2_15_R4_B_scaffold_114_60624_63095__ or SCN18_26_2_15_R4_B_scaffold_42_351916_353076__

47. 3-hydroxyacyl-CoA dehydrogenase (3-oxohexanoyl-CoA), EC 1.1.1.211, 1.1.1.35
   3-Oxohexanoyl-CoA + H+ + NADH ⇌ (S)-3-Hydroxyhexanoyl-CoA + NAD+  (cytosol)
   Genes: SCN18_26_2_15_R4_B_scaffold_14_81054_83441__ or SCN18_26_2_15_R4_B_scaffold_93_182691_184754__

48. 3-hydroxyacyl-CoA dehydrogenase (3-oxohexanoyl-CoA), EC 1.1.1.211, 1.1.1.35
   (S)-3-Hydroxyhexanoyl-CoA + NAD+ → 3-Oxohexanoyl-CoA + H+ + NADH  (cytosol)
   Genes: SCN18_26_2_15_R4_B_scaffold_42_298343_299110__ or SCN18_26_2_15_R4_B_scaffold_93_182691_184754__

49. 3-hydroxyacyl-CoA dehydrogenase (acetoacetyl-CoA), EC 1.1.1.35
   (S)-3-Hydroxybutanoyl-CoA + NAD+ → Acetoacetyl-CoA + H+ + NADH  (cytosol)
   Genes: SCN18_26_2_15_R4_B_scaffold_42_298343_299110__ or SCN18_26_2_15_R4_B_scaffold_93_182691_184754__

50. 3-ketoacyl-CoA thiolase, EC 2.3.1.9
   Acetoacetyl-CoA + CoA → 2 Acetyl-CoA  (cytosol)
   Genes: SCN18_26_2_15_R4_B_scaffold_42_311727_312911__

51. 3-ketoacyl-CoA thiolase
   3-Oxotetradecanoyl-CoA + CoA → Acetyl-CoA + Dodecanoyl-CoA (n-C12:0CoA)  (cytosol)
   Genes: SCN18_26_2_15_R4_B_scaffold_42_311727_312911__

52. 3-hydroxyacyl-CoA dehydrogenase (3-oxotetradecanoyl-CoA), EC 1.1.1.211, 1.1.1.35
   3-Oxotetradecanoyl-CoA + H+ + NADH ⇌ (S)-3-Hydroxytetradecanoyl-CoA + NAD+  (cytosol)
   Genes: SCN18_26_2_15_R4_B_scaffold_14_81054_83441__ or SCN18_26_2_15_R4_B_scaffold_93_182691_184754__

53. 3-hydroxyacyl-CoA dehydrogenase (3-oxotetradecanoyl-CoA), EC 1.1.1.211, 1.1.1.35
   (S)-3-Hydroxytetradecanoyl-CoA + NAD+ → 3-Oxotetradecanoyl-CoA + H+ + NADH  (cytosol)
   Genes: SCN18_26_2_15_R4_B_scaffold_42_298343_299110__ or SCN18_26_2_15_R4_B_scaffold_93_182691_184754__

54. 3-hydroxyacyl-CoA dehydrogenase (3-oxooctadecanoyl-CoA), peroxisomal, EC 1.1.1.35
   3-Oxooctadecanoyl-CoA + H+ + NADH ⇌ (S)-3-Hydroxyoctadecanoyl-CoA + NAD+  (cytosol)
   Genes: SCN18_26_2_15_R4_B_scaffold_93_182691_184754__

55. 3-hydroxyacyl-CoA dehydrogenase (3-oxooctadecanoyl-CoA), EC 1.1.1.35
   (S)-3-Hydroxyoctadecanoyl-CoA + NAD+ → 3-Oxooctadecanoyl-CoA + H+ + NADH  (cytosol)
   Genes: SCN18_26_2_15_R4_B_scaffold_93_182691_184754__

Genes: SCN18_26_2_15_R4_B_scaffold_42_311727_312911__, SCN18_26_2_15_R4_B_scaffold_14_83582_84787__, SCN18_26_2_15_R4_B_scaffold_34_268824_269897__, SCN18_26_2_15_R4_B_scaffold_77_56926_57390__, SCN18_26_2_15_R4_B_scaffold_77_57782_59212__, SCN18_26_2_15_R4_B_scaffold_93_97082_97951__, SCN18_26_2_15_R4_B_scaffold_114_60624_63095__, SCN18_26_2_15_R4_B_scaffold_42_351916_353076__, SCN18_26_2_15_R4_B_scaffold_34_28988_30763__, SCN18_26_2_15_R4_B_scaffold_42_234401_235183__, SCN18_26_2_15_R4_B_scaffold_93_182691_184754__, SCN18_26_2_15_R4_B_scaffold_42_298343_299110__, SCN18_26_2_15_R4_B_scaffold_14_81054_83441__, SCN18_26_2_15_R4_B_scaffold_14_283386_283625__, SCN18_26_2_15_R4_B_scaffold_14_286979_287923__